Propanoate metabolism in Streptococcus suis SC84
Subsystem of 568813.3 (emmamglass/Bacterial_Pathogens_GENRE_Database), a genome-scale metabolic model of Streptococcus suis SC84. It holds 6 reactions and 7 genes.
The model file names no subsystems; reactions are grouped by the subsystem or pathway that their identifiers have in BiGG, VMH, KEGG or MetaCyc, so a group may be only a fragment of its pathway.
Identifiers like ssb:SSUBM407_0854 are KEGG genes, often of other species, which seem to stand in for this genome's matching genes.

- 2-Hydroxybutyrate + NAD ⇌ 2-Oxobutyrate + NADH + H+ in the cytosol. 2-Hydroxybutyrate:NAD+ oxidoreductase (EC 1.1.1.27), encoded by ssb:SSUBM407_0854.
- CoA + 2-Oxobutyrate ⇌ Formate + Propionyl-CoA in the cytosol. 2-Oxobutanoate formate lyase (EC 2.3.1.-, 2.3.1.54), encoded by ssb:SSUBM407_1164 or ssb:SSUBM407_0184.
- CoA + Propionyladenylate ⇌ AMP + H+ + Propionyl-CoA in the cytosol. Propionyladenylate:Coa Propionyltransferase (EC 6.2.1.1, 6.2.1.17), encoded by llm:llmg_0627.
- Phosphate + Propionyl-CoA ⇌ Propionyl phosphate + CoA in the cytosol. PTAALT-RXN (EC 2.3.1.-, 2.3.1.222, 2.3.1.8), encoded by ssb:SSUBM407_0868.
- ATP + Propionate ⇌ ADP + Propionyl phosphate in the cytosol. ATP:propanoate phosphotransferase (EC 2.7.2.1, 2.7.2.15), encoded by ssu:SSU05_0135 or achr:C2U31_11105.
- Propionate + ATP → Propionyladenylate + PPi in the cytosol. ATP:propanoate adenyltransferase (EC 6.2.1.1, 6.2.1.17), encoded by llm:llmg_0627.